modelSCE_Hemoglobin (edkerk/pcSecYeastSpecies): Transport (part 14 of 43)
Organism: Saccharomyces cerevisiae S288C
9744 reactions and 290 genes.
The model file names no subsystems; reactions are grouped by the subsystem or pathway that their identifiers have in BiGG, VMH, KEGG or MetaCyc, so a group may be only a fragment of its pathway.

- H2O [cytoplasm] + YAR071W_translocate_3 [cytoplasm] → YAR071W [endoplasmic reticulum] + YAR071W_sp [endoplasmic reticulum]. YAR071W Signal peptidase, no gene assigned.
- YAR071W_sp [endoplasmic reticulum] → YAR071W_sp [cytoplasm]. YAR071W_export sp to cytosol, no gene assigned.
- 8 Ubiquitin_for_Transfer [cytoplasm] + YAR071W_M9_misf_G5 [endoplasmic reticulum] → 8 Ubiquitin [cytoplasm] + YAR071W_M9_misf_G6 [cytoplasm]. YAR071W_M9_Survaliancecplx formation of misfoled protein_Yos9p_Hrd1p_Hrd3p, no gene assigned.
- YAR071W_M9_misf_G6 [cytoplasm] → 20 N-acetyl-alpha-D-glucosamine 1-phosphate [cytoplasm] + 70 D-mannose [endoplasmic reticulum] + YAR071W_misfolding [cytoplasm]. YAR071W M9 ERAD sec Dsk2p Rad23p Png1p Uba1p complex, no gene assigned.
- YAR071W_M8_COP_coated [endoplasmic reticulum] → YAR071W_M8_COP_coated [cytoplasm]. YAR071W_M8_COPII_common_ERGLA_Sec12p_Sar1p_Sec23p_Sec24p_Erv29p COPII formation, no gene assigned.
- H2O [cytoplasm] + GTP [cytoplasm] + YAR071W_M8_COP_coated [cytoplasm] → H+ [cytoplasm] + phosphate [cytoplasm] + GDP [cytoplasm] + YAR071W_M8 [Golgi]. YAR071W_M8_COPII_common_ERGLA_Ypt1p_Uso1p_bug1p_Bet3p_Bet5p_Trs20p_Trs23p_Trs31p_Trs33p COPII fusion, no gene assigned.
- H2O [cytoplasm] + GTP [cytoplasm] + YAR071W_M8_GNG_G4_mature [Golgi] → H+ [cytoplasm] + phosphate [cytoplasm] + GDP [cytoplasm] + YAR071W_folding [cell envelope]. YAR071W M8 GNG G4 mature LDSV Arf1p Sec3p Sec5p Sec6p Sec8p Sec10p Sec15p Exo70p Exo84p Sec4p Chc1p Clc1p, no gene assigned.
- YAR071W_folding [cell envelope] → r_0116_2_complex [cytoplasm]. r_0116_2_complex_formation, no gene assigned.
- 19 H2O [cytoplasm] + 19 ATP [cytoplasm] + YBL011W_translocate_3 [cytoplasm] → 19 H+ [cytoplasm] + 19 phosphate [cytoplasm] + 19 ADP [cytoplasm] + YBL011W [endoplasmic reticulum]. YBL011W_Post_translation_PSTA_sec_BIP_NEFS_complex, no gene assigned.
- 8 Ubiquitin_for_Transfer [cytoplasm] + YBL011W_misf_G5 [endoplasmic reticulum] → 8 Ubiquitin [cytoplasm] + YBL011W_misf_G6 [cytoplasm]. YBL011W_ERADM_sec_Sbh1p_Sss1p_Ssh1p_Cdc48p_Ubx2p_Ufd1p_Npl4p_complex, no gene assigned.
- YBL011W_COP_coated [endoplasmic reticulum] → YBL011W_COP_coated [cytoplasm]. YBL011W_COPII_common_ERGLA_Sec12p_Sar1p_Sec23p_Sec24p_Erv29p COPII formation, no gene assigned.
- H2O [cytoplasm] + GTP [cytoplasm] + YBL011W_COP_coated [cytoplasm] → H+ [cytoplasm] + phosphate [cytoplasm] + GDP [cytoplasm] + YBL011W [Golgi]. YBL011W_COPII_common_ERGLA_Ypt1p_Uso1p_bug1p_Bet3p_Bet5p_Trs20p_Trs23p_Trs31p_Trs33p COPII fusion, no gene assigned.
- 2 H2O [cytoplasm] + 2 GTP [cytoplasm] + YBL011W_mature [Golgi] → 2 H+ [cytoplasm] + 2 phosphate [cytoplasm] + 2 GDP [cytoplasm] + YBL011W_mature_COPI_G1 [cytoplasm]. YBL011W mature GLER COPI formation Arf1p Gea1p Gea2p Rer1p Erd2p Cop1p Sec26p Sec27p Sec21p Ret2p Sec28p Ret3p, no gene assigned.
- YBL011W_mature_COPI_G1 [cytoplasm] → YBL011W_mature [endoplasmic reticulum]. YBL011W mature GLER COPI uncoating and fission Rer1p Ret2p Cop1p Sec27p Sec21p Bet1p, no gene assigned.
- YBL011W_mature [endoplasmic reticulum] → YBL011W_folding [endoplasmic reticulum membrane]. YBL011W_mature_GLER3_final demand, no gene assigned.
- YBL011W_folding [endoplasmic reticulum membrane] → r_2308_1_complex [cytoplasm]. r_2308_1_complex_formation, no gene assigned.
- YBL011W_folding [endoplasmic reticulum membrane] → r_2309_1_complex [cytoplasm]. r_2309_1_complex_formation, no gene assigned.
- YBL011W_folding [endoplasmic reticulum membrane] → r_2312_1_complex [cytoplasm]. r_2312_1_complex_formation, no gene assigned.
- YBL011W_folding [endoplasmic reticulum membrane] → r_2313_1_complex [cytoplasm]. r_2313_1_complex_formation, no gene assigned.
- YBL013W_peptide [cytoplasm] → YBL013W_peptide [mitochondrion]. Importing YBL013W into m, no gene assigned.
- YBL013W_subunit [mitochondrion] → YBL013W_subunit [cytoplasm]. export YBL013W subunit from m, no gene assigned.
- H2O [cytoplasm] + YBL020W_translocate_3 [cytoplasm] → YBL020W [endoplasmic reticulum] + YBL020W_sp [endoplasmic reticulum]. YBL020W Signal peptidase, no gene assigned.
- YBL020W_sp [endoplasmic reticulum] → YBL020W_sp [cytoplasm]. YBL020W_export sp to cytosol, no gene assigned.
- 8 Ubiquitin_for_Transfer [cytoplasm] + YBL020W_misf_G5 [endoplasmic reticulum] → 8 Ubiquitin [cytoplasm] + YBL020W_misf_G6 [cytoplasm]. YBL020W_ERADM_sec_Sbh1p_Sss1p_Ssh1p_Cdc48p_Ubx2p_Ufd1p_Npl4p_complex, no gene assigned.
- YBL020W_COP_coated [endoplasmic reticulum] → YBL020W_COP_coated [cytoplasm]. YBL020W_COPII_common_ERGLA_Sec12p_Sar1p_Sec23p_Sec24p_Erv29p COPII formation, no gene assigned.
- H2O [cytoplasm] + GTP [cytoplasm] + YBL020W_COP_coated [cytoplasm] → H+ [cytoplasm] + phosphate [cytoplasm] + GDP [cytoplasm] + YBL020W [Golgi]. YBL020W_COPII_common_ERGLA_Ypt1p_Uso1p_bug1p_Bet3p_Bet5p_Trs20p_Trs23p_Trs31p_Trs33p COPII fusion, no gene assigned.
- 2 H2O [cytoplasm] + 2 GTP [cytoplasm] + YBL020W_mature [Golgi] → 2 H+ [cytoplasm] + 2 phosphate [cytoplasm] + 2 GDP [cytoplasm] + YBL020W_mature_COPI_G1 [cytoplasm]. YBL020W mature GLER COPI formation Arf1p Gea1p Gea2p Rer1p Erd2p Cop1p Sec26p Sec27p Sec21p Ret2p Sec28p Ret3p, no gene assigned.
- YBL020W_mature_COPI_G1 [cytoplasm] → YBL020W_mature [endoplasmic reticulum]. YBL020W mature GLER COPI uncoating and fission Rer1p Ret2p Cop1p Sec27p Sec21p Bet1p, no gene assigned.
- YBL020W_mature [endoplasmic reticulum] → YBL020W_folding [endoplasmic reticulum membrane]. YBL020W_mature_GLER3_final demand, no gene assigned.
- YBL020W_folding [endoplasmic reticulum membrane] → r_4680_fwd_complex [cytoplasm]. r_4680_fwd_complex_formation, no gene assigned.
- YBL020W_folding [endoplasmic reticulum membrane] → r_4680_rvs_complex [cytoplasm]. r_4680_rvs_complex_formation, no gene assigned.
- YBL020W_folding [endoplasmic reticulum membrane] → r_4681_complex [cytoplasm]. r_4681_complex_formation, no gene assigned.
- YBL030C_peptide [cytoplasm] → YBL030C_peptide [mitochondrion]. Importing YBL030C into m, no gene assigned.
- YBL030C_subunit [mitochondrion] → YBL030C_subunit [cytoplasm]. export YBL030C subunit from m, no gene assigned.
- YBL033C_peptide [cytoplasm] → YBL033C_peptide [nucleus]. Importing YBL033C into n, no gene assigned.
- YBL033C_subunit [nucleus] → YBL033C_subunit [cytoplasm]. export YBL033C subunit from n, no gene assigned.
- YBL039C_peptide [cytoplasm] → YBL039C_peptide [vacuole]. Importing YBL039C into v, no gene assigned.
- YBL039C_subunit [vacuole] → YBL039C_subunit [cytoplasm]. export YBL039C subunit from v, no gene assigned.
- 16 H2O [cytoplasm] + 16 ATP [cytoplasm] + YBL042C_translocate_3 [cytoplasm] → 16 H+ [cytoplasm] + 16 phosphate [cytoplasm] + 16 ADP [cytoplasm] + YBL042C [endoplasmic reticulum]. YBL042C_Post_translation_PSTA_sec_BIP_NEFS_complex, no gene assigned.
- 8 Ubiquitin_for_Transfer [cytoplasm] + YBL042C_misf_G5 [endoplasmic reticulum] → 8 Ubiquitin [cytoplasm] + YBL042C_misf_G6 [cytoplasm]. YBL042C_Survaliancecplx formation of misfoled protein_Yos9p_Hrd1p_Hrd3p, no gene assigned.
- YBL042C_COP_coated [endoplasmic reticulum] → YBL042C_COP_coated [cytoplasm]. YBL042C_COPII_common_ERGLA_Sec12p_Sar1p_Sec23p_Sec24p_Erv29p COPII formation, no gene assigned.
- H2O [cytoplasm] + GTP [cytoplasm] + YBL042C_COP_coated [cytoplasm] → H+ [cytoplasm] + phosphate [cytoplasm] + GDP [cytoplasm] + YBL042C [Golgi]. YBL042C_COPII_common_ERGLA_Ypt1p_Uso1p_bug1p_Bet3p_Bet5p_Trs20p_Trs23p_Trs31p_Trs33p COPII fusion, no gene assigned.
- H2O [cytoplasm] + GTP [cytoplasm] + YBL042C_mature [Golgi] → H+ [cytoplasm] + phosphate [cytoplasm] + GDP [cytoplasm] + YBL042C_folding [cell envelope]. YBL042C mature LDSV Arf1p Sec3p Sec5p Sec6p Sec8p Sec10p Sec15p Exo70p Exo84p Sec4p Chc1p Clc1p, no gene assigned.
- YBL042C_folding [cell envelope] → r_1274_complex [cytoplasm]. r_1274_complex_formation, no gene assigned.
- YBL042C_folding [cell envelope] → r_1735_complex [cytoplasm]. r_1735_complex_formation, no gene assigned.
- YBL045C_peptide [cytoplasm] → YBL045C_peptide [mitochondrion]. Importing YBL045C into m, no gene assigned.
- YBL045C_subunit [mitochondrion] → YBL045C_subunit [cytoplasm]. export YBL045C subunit from m, no gene assigned.
- YBL064C_peptide [cytoplasm] → YBL064C_peptide [mitochondrion]. Importing YBL064C into m, no gene assigned.
- YBL064C_subunit [mitochondrion] → YBL064C_subunit [cytoplasm]. export YBL064C subunit from m, no gene assigned.
- YBL080C_peptide [cytoplasm] → YBL080C_peptide [mitochondrion]. Importing YBL080C into m, no gene assigned.
- YBL080C_subunit [mitochondrion] → YBL080C_subunit [cytoplasm]. export YBL080C subunit from m, no gene assigned.
- 11 H2O [cytoplasm] + 11 ATP [cytoplasm] + YBL082C_translocate_3 [cytoplasm] → 11 H+ [cytoplasm] + 11 phosphate [cytoplasm] + 11 ADP [cytoplasm] + YBL082C [endoplasmic reticulum]. YBL082C_Post_translation_PSTA_sec_BIP_NEFS_complex, no gene assigned.
- 8 Ubiquitin_for_Transfer [cytoplasm] + YBL082C_misf_G5 [endoplasmic reticulum] → 8 Ubiquitin [cytoplasm] + YBL082C_misf_G6 [cytoplasm]. YBL082C_ERADM_sec_Sbh1p_Sss1p_Ssh1p_Cdc48p_Ubx2p_Ufd1p_Npl4p_complex, no gene assigned.
- YBL082C_COP_coated [endoplasmic reticulum] → YBL082C_COP_coated [cytoplasm]. YBL082C_COPII_common_ERGLA_Sec12p_Sar1p_Sec23p_Sec24p_Erv29p COPII formation, no gene assigned.
- H2O [cytoplasm] + GTP [cytoplasm] + YBL082C_COP_coated [cytoplasm] → H+ [cytoplasm] + phosphate [cytoplasm] + GDP [cytoplasm] + YBL082C [Golgi]. YBL082C_COPII_common_ERGLA_Ypt1p_Uso1p_bug1p_Bet3p_Bet5p_Trs20p_Trs23p_Trs31p_Trs33p COPII fusion, no gene assigned.
- 2 H2O [cytoplasm] + 2 GTP [cytoplasm] + YBL082C_mature [Golgi] → 2 H+ [cytoplasm] + 2 phosphate [cytoplasm] + 2 GDP [cytoplasm] + YBL082C_mature_COPI_G1 [cytoplasm]. YBL082C mature GLER COPI formation Arf1p Gea1p Gea2p Rer1p Erd2p Cop1p Sec26p Sec27p Sec21p Ret2p Sec28p Ret3p, no gene assigned.
- YBL082C_mature_COPI_G1 [cytoplasm] → YBL082C_mature [endoplasmic reticulum]. YBL082C mature GLER COPI uncoating and fission Rer1p Ret2p Cop1p Sec27p Sec21p Bet1p, no gene assigned.
- YBL082C_mature [endoplasmic reticulum] → YBL082C_folding [endoplasmic reticulum membrane]. YBL082C_mature_GLER3_final demand, no gene assigned.
- YBL082C_folding [endoplasmic reticulum membrane] → r_4682_fwd_complex [cytoplasm]. r_4682_fwd_complex_formation, no gene assigned.
- YBL082C_folding [endoplasmic reticulum membrane] → r_4682_rvs_complex [cytoplasm]. r_4682_rvs_complex_formation, no gene assigned.
- 11 H2O [cytoplasm] + 11 ATP [cytoplasm] + YBL091C_translocate_3 [cytoplasm] → 11 H+ [cytoplasm] + 11 phosphate [cytoplasm] + 11 ADP [cytoplasm] + YBL091C [endoplasmic reticulum]. YBL091C_Post_translation_PSTA_sec_BIP_NEFS_complex, no gene assigned.
- 8 Ubiquitin_for_Transfer [cytoplasm] + YBL091C_misf_G5 [endoplasmic reticulum] → 8 Ubiquitin [cytoplasm] + YBL091C_misf_G6 [cytoplasm]. YBL091C_Survaliancecplx formation of misfoled protein_Yos9p_Hrd1p_Hrd3p, no gene assigned.
- YBL091C_COP_coated [endoplasmic reticulum] → YBL091C_COP_coated [cytoplasm]. YBL091C_COPII_common_ERGLA_Sec12p_Sar1p_Sec23p_Sec24p_Erv29p COPII formation, no gene assigned.
- H2O [cytoplasm] + GTP [cytoplasm] + YBL091C_COP_coated [cytoplasm] → H+ [cytoplasm] + phosphate [cytoplasm] + GDP [cytoplasm] + YBL091C [Golgi]. YBL091C_COPII_common_ERGLA_Ypt1p_Uso1p_bug1p_Bet3p_Bet5p_Trs20p_Trs23p_Trs31p_Trs33p COPII fusion, no gene assigned.
- 4 H2O [cytoplasm] + 4 GTP [cytoplasm] + YBL091C_mature [Golgi] → 4 H+ [cytoplasm] + 4 phosphate [cytoplasm] + 4 GDP [cytoplasm] + YBL091C_mature_CPY_G1 [vacuole]. YBL091C mature CPYI Gga1p Gga2p Arf1p Apl4p Apl2p Apm1p Aps1p Chc1p Clc1p Pep12p Vps45p Vps5p Swa2p, no gene assigned.
- H2O [cytoplasm] + ATP [cytoplasm] + YBL091C_mature_CPY_G1 [vacuole] → H+ [cytoplasm] + phosphate [cytoplasm] + ADP [cytoplasm] + YBL091C_folding [vacuole]. YBL091C mature CPYII Vps4p Vps27p Apl6p Aps3p Apm3p Apl5p Vam3p, no gene assigned.
- YBL091C_folding [vacuole] → r_4156_1_fwd_complex [cytoplasm]. r_4156_1_fwd_complex_formation, no gene assigned.
- YBL091C_folding [vacuole] → r_4156_1_rvs_complex [cytoplasm]. r_4156_1_rvs_complex_formation, no gene assigned.
- YBL098W_peptide [cytoplasm] → YBL098W_peptide [mitochondrion]. Importing YBL098W into m, no gene assigned.
- YBL098W_subunit [mitochondrion] → YBL098W_subunit [cytoplasm]. export YBL098W subunit from m, no gene assigned.
- YBL099W_peptide [cytoplasm] → YBL099W_peptide [mitochondrion]. Importing YBL099W into m, no gene assigned.
- YBL099W_subunit [mitochondrion] → YBL099W_subunit [cytoplasm]. export YBL099W subunit from m, no gene assigned.
- 7 H2O [cytoplasm] + 7 ATP [cytoplasm] + YBR002C_translocate_3 [cytoplasm] → 7 H+ [cytoplasm] + 7 phosphate [cytoplasm] + 7 ADP [cytoplasm] + YBR002C [endoplasmic reticulum]. YBR002C_Post_translation_PSTA_sec_BIP_NEFS_complex, no gene assigned.
- 8 Ubiquitin_for_Transfer [cytoplasm] + YBR002C_misf_G5 [endoplasmic reticulum] → 8 Ubiquitin [cytoplasm] + YBR002C_misf_G6 [cytoplasm]. YBR002C_Survaliancecplx formation of misfoled protein_Yos9p_Hrd1p_Hrd3p, no gene assigned.
- YBR002C_COP_coated [endoplasmic reticulum] → YBR002C_COP_coated [cytoplasm]. YBR002C_COPII_common_ERGLA_Sec12p_Sar1p_Sec23p_Sec24p_Erv29p COPII formation, no gene assigned.
- H2O [cytoplasm] + GTP [cytoplasm] + YBR002C_COP_coated [cytoplasm] → H+ [cytoplasm] + phosphate [cytoplasm] + GDP [cytoplasm] + YBR002C [Golgi]. YBR002C_COPII_common_ERGLA_Ypt1p_Uso1p_bug1p_Bet3p_Bet5p_Trs20p_Trs23p_Trs31p_Trs33p COPII fusion, no gene assigned.
- 2 H2O [cytoplasm] + 2 GTP [cytoplasm] + YBR002C_mature [Golgi] → 2 H+ [cytoplasm] + 2 phosphate [cytoplasm] + 2 GDP [cytoplasm] + YBR002C_mature_COPI_G1 [cytoplasm]. YBR002C mature GLER COPI formation Arf1p Gea1p Gea2p Rer1p Erd2p Cop1p Sec26p Sec27p Sec21p Ret2p Sec28p Ret3p, no gene assigned.
- YBR002C_mature_COPI_G1 [cytoplasm] → YBR002C_mature [endoplasmic reticulum]. YBR002C mature GLER COPI uncoating and fission Rer1p Ret2p Cop1p Sec27p Sec21p Bet1p, no gene assigned.
- YBR002C_mature [endoplasmic reticulum] → YBR002C_folding [endoplasmic reticulum membrane]. YBR002C_mature_GLER3_final demand, no gene assigned.
- YBR002C_folding [endoplasmic reticulum membrane] → r_0281_1_complex [cytoplasm]. r_0281_1_complex_formation, no gene assigned.
- YBR002C_folding [endoplasmic reticulum membrane] → r_0282_1_complex [cytoplasm]. r_0282_1_complex_formation, no gene assigned.
- YBR002C_folding [endoplasmic reticulum membrane] → r_0283_1_complex [cytoplasm]. r_0283_1_complex_formation, no gene assigned.
- YBR002C_folding [endoplasmic reticulum membrane] → r_0284_1_complex [cytoplasm]. r_0284_1_complex_formation, no gene assigned.
- YBR002C_folding [endoplasmic reticulum membrane] → r_0285_1_complex [cytoplasm]. r_0285_1_complex_formation, no gene assigned.
- YBR002C_folding [endoplasmic reticulum membrane] → r_0286_1_complex [cytoplasm]. r_0286_1_complex_formation, no gene assigned.
- YBR002C_folding [endoplasmic reticulum membrane] → r_0287_1_complex [cytoplasm]. r_0287_1_complex_formation, no gene assigned.
- YBR002C_folding [endoplasmic reticulum membrane] → r_0288_1_complex [cytoplasm]. r_0288_1_complex_formation, no gene assigned.
- YBR002C_folding [endoplasmic reticulum membrane] → r_0289_1_complex [cytoplasm]. r_0289_1_complex_formation, no gene assigned.
- YBR002C_folding [endoplasmic reticulum membrane] → r_0290_1_complex [cytoplasm]. r_0290_1_complex_formation, no gene assigned.
- YBR002C_folding [endoplasmic reticulum membrane] → r_0291_1_complex [cytoplasm]. r_0291_1_complex_formation, no gene assigned.
- YBR002C_folding [endoplasmic reticulum membrane] → r_0292_1_complex [cytoplasm]. r_0292_1_complex_formation, no gene assigned.
- YBR002C_folding [endoplasmic reticulum membrane] → r_0293_1_complex [cytoplasm]. r_0293_1_complex_formation, no gene assigned.
- YBR002C_folding [endoplasmic reticulum membrane] → r_0294_1_fwd_complex [cytoplasm]. r_0294_1_fwd_complex_formation, no gene assigned.
- YBR002C_folding [endoplasmic reticulum membrane] → r_0294_1_rvs_complex [cytoplasm]. r_0294_1_rvs_complex_formation, no gene assigned.
- YBR002C_folding [endoplasmic reticulum membrane] → r_0295_1_fwd_complex [cytoplasm]. r_0295_1_fwd_complex_formation, no gene assigned.
- YBR002C_folding [endoplasmic reticulum membrane] → r_0295_1_rvs_complex [cytoplasm]. r_0295_1_rvs_complex_formation, no gene assigned.
- YBR002C_folding [endoplasmic reticulum membrane] → r_0296_1_complex [cytoplasm]. r_0296_1_complex_formation, no gene assigned.
- YBR002C_folding [endoplasmic reticulum membrane] → r_0297_1_complex [cytoplasm]. r_0297_1_complex_formation, no gene assigned.
- YBR002C_folding [endoplasmic reticulum membrane] → r_0298_1_complex [cytoplasm]. r_0298_1_complex_formation, no gene assigned.
- YBR002C_folding [endoplasmic reticulum membrane] → r_0299_1_complex [cytoplasm]. r_0299_1_complex_formation, no gene assigned.
- YBR002C_folding [endoplasmic reticulum membrane] → r_4669_2_complex [cytoplasm]. r_4669_2_complex_formation, no gene assigned.
- YBR003W_peptide [cytoplasm] → YBR003W_peptide [mitochondrion]. Importing YBR003W into m, no gene assigned.
- YBR003W_subunit [mitochondrion] → YBR003W_subunit [cytoplasm]. export YBR003W subunit from m, no gene assigned.
- H2O [cytoplasm] + YBR004C_translocate_3 [cytoplasm] → YBR004C [endoplasmic reticulum] + YBR004C_sp [endoplasmic reticulum]. YBR004C Signal peptidase, no gene assigned.
- YBR004C_sp [endoplasmic reticulum] → YBR004C_sp [cytoplasm]. YBR004C_export sp to cytosol, no gene assigned.
- YBR004C_GPI_G1 [endoplasmic reticulum] → palmitate [endoplasmic reticulum membrane] + YBR004C_GPI_G2 [endoplasmic reticulum]. YBR004C_GPI_removes the acyl chain from the inositol_Bst1p, no gene assigned.
- 8 Ubiquitin_for_Transfer [cytoplasm] + YBR004C_GPI_G6_M9_misf_G5 [endoplasmic reticulum] → 8 Ubiquitin [cytoplasm] + YBR004C_GPI_G6_M9_misf_G6 [cytoplasm]. YBR004C GPI G6 M9 ERADM sec Sbh1p Sss1p Ssh1p Cdc48p Ubx2p Ufd1p Npl4p complex, no gene assigned.
- YBR004C_GPI_G6_M9_misf_G6 [cytoplasm] → 4 N-acetyl-alpha-D-glucosamine 1-phosphate [cytoplasm] + 14 D-mannose [endoplasmic reticulum] + YBR004C_misfolding [cytoplasm]. YBR004C GPI G6 M9 ERAD sec Dsk2p Rad23p Png1p Uba1p complex, no gene assigned.
- YBR004C_GPI_G6_M8_GPI_G1_COP [endoplasmic reticulum] → YBR004C_GPI_G6_M8_GPI_G2_COP [cytoplasm]. YBR004C_GPI_G6_M8_COPII_GPI_ERGLB_Sec13p_Sec31p_Sec16p_Sed4p_Sec5p_Sec17p COPII formation, no gene assigned.
- H2O [cytoplasm] + GTP [cytoplasm] + YBR004C_GPI_G6_M8_GPI_G2_COP [cytoplasm] → H+ [cytoplasm] + phosphate [cytoplasm] + GDP [cytoplasm] + YBR004C_GPI_G6_M8 [Golgi]. YBR004C_GPI_G6_M8_COPII_GPI_ERGLB_Ypt1p_Uso1p_bug1p_Bet3p_Bet5p_Trs20p_Trs23p_Trs31p_Trs33p COPII fusion, no gene assigned.
- 2 H2O [cytoplasm] + 2 GTP [cytoplasm] + YBR004C_GPI_G6_M8_GNG_G4_mature [Golgi] → 2 H+ [cytoplasm] + 2 phosphate [cytoplasm] + 2 GDP [cytoplasm] + YBR004C_GPI_G6_M8_GNG_G4_mature_COPI_G1 [cytoplasm]. YBR004C GPI G6 M8 GNG G4 mature GLER COPI formation Arf1p Gea1p Gea2p Rer1p Erd2p Cop1p Sec26p Sec27p Sec21p Ret2p Sec28p Ret3p, no gene assigned.
- YBR004C_GPI_G6_M8_GNG_G4_mature_COPI_G1 [cytoplasm] → YBR004C_mature [endoplasmic reticulum]. YBR004C GPI G6 M8 GNG G4 mature GLER COPI uncoating and fission Rer1p Ret2p Cop1p Sec27p Sec21p Bet1p, no gene assigned.
- YBR004C_mature [endoplasmic reticulum] → YBR004C_folding [endoplasmic reticulum membrane]. YBR004C_GPI_G6_M8_GNG_G4_mature_GLER3_final demand, no gene assigned.
- YBR004C_folding [endoplasmic reticulum membrane] → r_0521_fwd_complex [cytoplasm]. r_0521_fwd_complex_formation, no gene assigned.
- YBR004C_folding [endoplasmic reticulum membrane] → r_0521_rvs_complex [cytoplasm]. r_0521_rvs_complex_formation, no gene assigned.
- YBR004C_folding [endoplasmic reticulum membrane] → r_4706_complex [cytoplasm]. r_4706_complex_formation, no gene assigned.
- 16 H2O [cytoplasm] + 16 ATP [cytoplasm] + YBR021W_translocate_3 [cytoplasm] → 16 H+ [cytoplasm] + 16 phosphate [cytoplasm] + 16 ADP [cytoplasm] + YBR021W [endoplasmic reticulum]. YBR021W_Post_translation_PSTA_sec_BIP_NEFS_complex, no gene assigned.
- 8 Ubiquitin_for_Transfer [cytoplasm] + YBR021W_misf_G5 [endoplasmic reticulum] → 8 Ubiquitin [cytoplasm] + YBR021W_misf_G6 [cytoplasm]. YBR021W_Survaliancecplx formation of misfoled protein_Yos9p_Hrd1p_Hrd3p, no gene assigned.
- YBR021W_COP_coated [endoplasmic reticulum] → YBR021W_COP_coated [cytoplasm]. YBR021W_COPII_common_ERGLA_Sec12p_Sar1p_Sec23p_Sec24p_Erv29p COPII formation, no gene assigned.
- H2O [cytoplasm] + GTP [cytoplasm] + YBR021W_COP_coated [cytoplasm] → H+ [cytoplasm] + phosphate [cytoplasm] + GDP [cytoplasm] + YBR021W [Golgi]. YBR021W_COPII_common_ERGLA_Ypt1p_Uso1p_bug1p_Bet3p_Bet5p_Trs20p_Trs23p_Trs31p_Trs33p COPII fusion, no gene assigned.
- H2O [cytoplasm] + GTP [cytoplasm] + YBR021W_mature [Golgi] → H+ [cytoplasm] + phosphate [cytoplasm] + GDP [cytoplasm] + YBR021W_folding [cell envelope]. YBR021W mature LDSV Arf1p Sec3p Sec5p Sec6p Sec8p Sec10p Sec15p Exo70p Exo84p Sec4p Chc1p Clc1p, no gene assigned.
- YBR021W_folding [cell envelope] → r_1272_complex [cytoplasm]. r_1272_complex_formation, no gene assigned.
- 29 H2O [cytoplasm] + 29 ATP [cytoplasm] + YBR023C_translocate_3 [cytoplasm] → 29 H+ [cytoplasm] + 29 phosphate [cytoplasm] + 29 ADP [cytoplasm] + YBR023C [endoplasmic reticulum]. YBR023C_Post_translation_PSTA_sec_BIP_NEFS_complex, no gene assigned.
- 8 Ubiquitin_for_Transfer [cytoplasm] + YBR023C_misf_G5 [endoplasmic reticulum] → 8 Ubiquitin [cytoplasm] + YBR023C_misf_G6 [cytoplasm]. YBR023C_Survaliancecplx formation of misfoled protein_Yos9p_Hrd1p_Hrd3p, no gene assigned.
- YBR023C_COP_coated [endoplasmic reticulum] → YBR023C_COP_coated [cytoplasm]. YBR023C_COPII_common_ERGLA_Sec12p_Sar1p_Sec23p_Sec24p_Erv29p COPII formation, no gene assigned.
- H2O [cytoplasm] + GTP [cytoplasm] + YBR023C_COP_coated [cytoplasm] → H+ [cytoplasm] + phosphate [cytoplasm] + GDP [cytoplasm] + YBR023C [Golgi]. YBR023C_COPII_common_ERGLA_Ypt1p_Uso1p_bug1p_Bet3p_Bet5p_Trs20p_Trs23p_Trs31p_Trs33p COPII fusion, no gene assigned.
- H2O [cytoplasm] + GTP [cytoplasm] + YBR023C_mature [Golgi] → H+ [cytoplasm] + phosphate [cytoplasm] + GDP [cytoplasm] + YBR023C_folding [cell envelope]. YBR023C mature LDSV Arf1p Sec3p Sec5p Sec6p Sec8p Sec10p Sec15p Exo70p Exo84p Sec4p Chc1p Clc1p, no gene assigned.
- 2 YBR023C_folding [cell envelope] → r_0272_1_complex [cytoplasm]. r_0272_1_complex_formation, no gene assigned.
- YBR026C_peptide [cytoplasm] → YBR026C_peptide [mitochondrion]. Importing YBR026C into m, no gene assigned.
- YBR026C_subunit [mitochondrion] → YBR026C_subunit [cytoplasm]. export YBR026C subunit from m, no gene assigned.
- 11 H2O [cytoplasm] + 11 ATP [cytoplasm] + YBR029C_translocate_3 [cytoplasm] → 11 H+ [cytoplasm] + 11 phosphate [cytoplasm] + 11 ADP [cytoplasm] + YBR029C [endoplasmic reticulum]. YBR029C_Post_translation_PSTA_sec_BIP_NEFS_complex, no gene assigned.
- 8 Ubiquitin_for_Transfer [cytoplasm] + YBR029C_misf_G5 [endoplasmic reticulum] → 8 Ubiquitin [cytoplasm] + YBR029C_misf_G6 [cytoplasm]. YBR029C_ERADM_sec_Sbh1p_Sss1p_Ssh1p_Cdc48p_Ubx2p_Ufd1p_Npl4p_complex, no gene assigned.
- YBR029C_COP_coated [endoplasmic reticulum] → YBR029C_COP_coated [cytoplasm]. YBR029C_COPII_common_ERGLA_Sec12p_Sar1p_Sec23p_Sec24p_Erv29p COPII formation, no gene assigned.
- H2O [cytoplasm] + GTP [cytoplasm] + YBR029C_COP_coated [cytoplasm] → H+ [cytoplasm] + phosphate [cytoplasm] + GDP [cytoplasm] + YBR029C [Golgi]. YBR029C_COPII_common_ERGLA_Ypt1p_Uso1p_bug1p_Bet3p_Bet5p_Trs20p_Trs23p_Trs31p_Trs33p COPII fusion, no gene assigned.
- 2 H2O [cytoplasm] + 2 GTP [cytoplasm] + YBR029C_mature [Golgi] → 2 H+ [cytoplasm] + 2 phosphate [cytoplasm] + 2 GDP [cytoplasm] + YBR029C_mature_COPI_G1 [cytoplasm]. YBR029C mature GLER COPI formation Arf1p Gea1p Gea2p Rer1p Erd2p Cop1p Sec26p Sec27p Sec21p Ret2p Sec28p Ret3p, no gene assigned.
- YBR029C_mature_COPI_G1 [cytoplasm] → YBR029C_mature [endoplasmic reticulum]. YBR029C mature GLER COPI uncoating and fission Rer1p Ret2p Cop1p Sec27p Sec21p Bet1p, no gene assigned.
- YBR034C_peptide [cytoplasm] → YBR034C_peptide [nucleus]. Importing YBR034C into n, no gene assigned.
- YBR034C_subunit [nucleus] → YBR034C_subunit [cytoplasm]. export YBR034C subunit from n, no gene assigned.
- YBR035C_peptide [cytoplasm] → YBR035C_peptide [mitochondrion]. Importing YBR035C into m, no gene assigned.
- YBR035C_subunit [mitochondrion] → YBR035C_subunit [cytoplasm]. export YBR035C subunit from m, no gene assigned.
- H2O [cytoplasm] + YBR036C_translocate_3 [cytoplasm] → YBR036C [endoplasmic reticulum] + YBR036C_sp [endoplasmic reticulum]. YBR036C Signal peptidase, no gene assigned.
- YBR036C_sp [endoplasmic reticulum] → YBR036C_sp [cytoplasm]. YBR036C_export sp to cytosol, no gene assigned.
- 8 Ubiquitin_for_Transfer [cytoplasm] + YBR036C_M9_misf_G5 [endoplasmic reticulum] → 8 Ubiquitin [cytoplasm] + YBR036C_M9_misf_G6 [cytoplasm]. YBR036C M9 ERADM sec Sbh1p Sss1p Ssh1p Cdc48p Ubx2p Ufd1p Npl4p complex, no gene assigned.
- YBR036C_M9_misf_G6 [cytoplasm] → 4 N-acetyl-alpha-D-glucosamine 1-phosphate [cytoplasm] + 14 D-mannose [endoplasmic reticulum] + YBR036C_misfolding [cytoplasm]. YBR036C M9 ERAD sec Dsk2p Rad23p Png1p Uba1p complex, no gene assigned.
- YBR036C_M8_COP_coated [endoplasmic reticulum] → YBR036C_M8_COP_coated [cytoplasm]. YBR036C_M8_COPII_common_ERGLA_Sec12p_Sar1p_Sec23p_Sec24p_Erv29p COPII formation, no gene assigned.
- H2O [cytoplasm] + GTP [cytoplasm] + YBR036C_M8_COP_coated [cytoplasm] → H+ [cytoplasm] + phosphate [cytoplasm] + GDP [cytoplasm] + YBR036C_M8 [Golgi]. YBR036C_M8_COPII_common_ERGLA_Ypt1p_Uso1p_bug1p_Bet3p_Bet5p_Trs20p_Trs23p_Trs31p_Trs33p COPII fusion, no gene assigned.
- 2 H2O [cytoplasm] + 2 GTP [cytoplasm] + YBR036C_M8_GNG_G4_mature [Golgi] → 2 H+ [cytoplasm] + 2 phosphate [cytoplasm] + 2 GDP [cytoplasm] + YBR036C_M8_GNG_G4_mature_COPI_G1 [cytoplasm]. YBR036C M8 GNG G4 mature GLER COPI formation Arf1p Gea1p Gea2p Rer1p Erd2p Cop1p Sec26p Sec27p Sec21p Ret2p Sec28p Ret3p, no gene assigned.
- YBR036C_M8_GNG_G4_mature_COPI_G1 [cytoplasm] → YBR036C_mature [endoplasmic reticulum]. YBR036C M8 GNG G4 mature GLER COPI uncoating and fission Rer1p Ret2p Cop1p Sec27p Sec21p Bet1p, no gene assigned.
- YBR036C_mature [endoplasmic reticulum] → YBR036C_folding [endoplasmic reticulum membrane]. YBR036C_M8_GNG_G4_mature_GLER3_final demand, no gene assigned.
- YBR036C_folding [endoplasmic reticulum membrane] + YBR161W_folding [vacuolar membrane] → r_0747_1_complex [cytoplasm]. r_0747_1_complex_formation, no gene assigned.
- YBR036C_folding [endoplasmic reticulum membrane] + YPL057C_folding [Golgi membrane] → r_0747_2_complex [cytoplasm]. r_0747_2_complex_formation, no gene assigned.
- YBR036C_folding [endoplasmic reticulum membrane] + YBR161W_folding [vacuolar membrane] → r_0748_1_complex [cytoplasm]. r_0748_1_complex_formation, no gene assigned.
- YBR036C_folding [endoplasmic reticulum membrane] + YPL057C_folding [Golgi membrane] → r_0748_2_complex [cytoplasm]. r_0748_2_complex_formation, no gene assigned.
- YBR036C_folding [endoplasmic reticulum membrane] + YBR161W_folding [vacuolar membrane] → r_0749_1_complex [cytoplasm]. r_0749_1_complex_formation, no gene assigned.
- YBR036C_folding [endoplasmic reticulum membrane] + YPL057C_folding [Golgi membrane] → r_0749_2_complex [cytoplasm]. r_0749_2_complex_formation, no gene assigned.
- YBR036C_folding [endoplasmic reticulum membrane] + YBR161W_folding [vacuolar membrane] → r_0750_1_complex [cytoplasm]. r_0750_1_complex_formation, no gene assigned.
- YBR036C_folding [endoplasmic reticulum membrane] + YPL057C_folding [Golgi membrane] → r_0750_2_complex [cytoplasm]. r_0750_2_complex_formation, no gene assigned.
- YBR036C_folding [endoplasmic reticulum membrane] + YBR161W_folding [vacuolar membrane] → r_0751_1_complex [cytoplasm]. r_0751_1_complex_formation, no gene assigned.
- YBR036C_folding [endoplasmic reticulum membrane] + YPL057C_folding [Golgi membrane] → r_0751_2_complex [cytoplasm]. r_0751_2_complex_formation, no gene assigned.
- YBR036C_folding [endoplasmic reticulum membrane] + YBR161W_folding [vacuolar membrane] → r_0752_1_complex [cytoplasm]. r_0752_1_complex_formation, no gene assigned.
- YBR036C_folding [endoplasmic reticulum membrane] + YPL057C_folding [Golgi membrane] → r_0752_2_complex [cytoplasm]. r_0752_2_complex_formation, no gene assigned.
- YBR036C_folding [endoplasmic reticulum membrane] + YBR161W_folding [vacuolar membrane] → r_0753_1_complex [cytoplasm]. r_0753_1_complex_formation, no gene assigned.
- YBR036C_folding [endoplasmic reticulum membrane] + YPL057C_folding [Golgi membrane] → r_0753_2_complex [cytoplasm]. r_0753_2_complex_formation, no gene assigned.
- YBR036C_folding [endoplasmic reticulum membrane] + YBR161W_folding [vacuolar membrane] → r_0754_1_complex [cytoplasm]. r_0754_1_complex_formation, no gene assigned.
- YBR036C_folding [endoplasmic reticulum membrane] + YPL057C_folding [Golgi membrane] → r_0754_2_complex [cytoplasm]. r_0754_2_complex_formation, no gene assigned.
- YBR036C_folding [endoplasmic reticulum membrane] + YBR161W_folding [vacuolar membrane] → r_0755_1_complex [cytoplasm]. r_0755_1_complex_formation, no gene assigned.
- YBR036C_folding [endoplasmic reticulum membrane] + YPL057C_folding [Golgi membrane] → r_0755_2_complex [cytoplasm]. r_0755_2_complex_formation, no gene assigned.
- YBR036C_folding [endoplasmic reticulum membrane] + YBR161W_folding [vacuolar membrane] → r_0756_1_complex [cytoplasm]. r_0756_1_complex_formation, no gene assigned.
- YBR036C_folding [endoplasmic reticulum membrane] + YPL057C_folding [Golgi membrane] → r_0756_2_complex [cytoplasm]. r_0756_2_complex_formation, no gene assigned.
- 24 H2O [cytoplasm] + 24 ATP [cytoplasm] + YBR038W_translocate_3 [cytoplasm] → 24 H+ [cytoplasm] + 24 phosphate [cytoplasm] + 24 ADP [cytoplasm] + YBR038W [endoplasmic reticulum]. YBR038W_Post_translation_PSTA_sec_BIP_NEFS_complex, no gene assigned.
- 8 Ubiquitin_for_Transfer [cytoplasm] + YBR038W_M9_misf_G5 [endoplasmic reticulum] → 8 Ubiquitin [cytoplasm] + YBR038W_M9_misf_G6 [cytoplasm]. YBR038W_M9_Survaliancecplx formation of misfoled protein_Yos9p_Hrd1p_Hrd3p, no gene assigned.
- YBR038W_M9_misf_G6 [cytoplasm] → 6 N-acetyl-alpha-D-glucosamine 1-phosphate [cytoplasm] + 21 D-mannose [endoplasmic reticulum] + YBR038W_misfolding [cytoplasm]. YBR038W M9 ERAD sec Dsk2p Rad23p Png1p Uba1p complex, no gene assigned.
- YBR038W_M8_COP_coated [endoplasmic reticulum] → YBR038W_M8_COP_coated [cytoplasm]. YBR038W_M8_COPII_common_ERGLA_Sec12p_Sar1p_Sec23p_Sec24p_Erv29p COPII formation, no gene assigned.
- H2O [cytoplasm] + GTP [cytoplasm] + YBR038W_M8_COP_coated [cytoplasm] → H+ [cytoplasm] + phosphate [cytoplasm] + GDP [cytoplasm] + YBR038W_M8 [Golgi]. YBR038W_M8_COPII_common_ERGLA_Ypt1p_Uso1p_bug1p_Bet3p_Bet5p_Trs20p_Trs23p_Trs31p_Trs33p COPII fusion, no gene assigned.
- H2O [cytoplasm] + GTP [cytoplasm] + YBR038W_M8_GNG_G4_mature [Golgi] → H+ [cytoplasm] + phosphate [cytoplasm] + GDP [cytoplasm] + YBR038W_folding [cell envelope]. YBR038W M8 GNG G4 mature LDSV Arf1p Sec3p Sec5p Sec6p Sec8p Sec10p Sec15p Exo70p Exo84p Sec4p Chc1p Clc1p, no gene assigned.
- YBR038W_folding [cell envelope] → r_0272_2_complex [cytoplasm]. r_0272_2_complex_formation, no gene assigned.
- YBR039W_peptide [cytoplasm] → YBR039W_peptide [mitochondrion]. Importing YBR039W into m, no gene assigned.
- YBR039W_subunit [mitochondrion] → YBR039W_subunit [cytoplasm]. export YBR039W subunit from m, no gene assigned.
- H2O [cytoplasm] + YBR041W_translocate_3 [cytoplasm] → YBR041W [endoplasmic reticulum] + YBR041W_sp [endoplasmic reticulum]. YBR041W Signal peptidase, no gene assigned.
- YBR041W_sp [endoplasmic reticulum] → YBR041W_sp [cytoplasm]. YBR041W_export sp to cytosol, no gene assigned.
- 8 Ubiquitin_for_Transfer [cytoplasm] + YBR041W_M9_misf_G5 [endoplasmic reticulum] → 8 Ubiquitin [cytoplasm] + YBR041W_M9_misf_G6 [cytoplasm]. YBR041W_M9_Survaliancecplx formation of misfoled protein_Yos9p_Hrd1p_Hrd3p, no gene assigned.
- YBR041W_M9_misf_G6 [cytoplasm] → 8 N-acetyl-alpha-D-glucosamine 1-phosphate [cytoplasm] + 28 D-mannose [endoplasmic reticulum] + YBR041W_misfolding [cytoplasm]. YBR041W M9 ERAD sec Dsk2p Rad23p Png1p Uba1p complex, no gene assigned.
- YBR041W_M8_COP_coated [endoplasmic reticulum] → YBR041W_M8_COP_coated [cytoplasm]. YBR041W_M8_COPII_common_ERGLA_Sec12p_Sar1p_Sec23p_Sec24p_Erv29p COPII formation, no gene assigned.
- H2O [cytoplasm] + GTP [cytoplasm] + YBR041W_M8_COP_coated [cytoplasm] → H+ [cytoplasm] + phosphate [cytoplasm] + GDP [cytoplasm] + YBR041W_M8 [Golgi]. YBR041W_M8_COPII_common_ERGLA_Ypt1p_Uso1p_bug1p_Bet3p_Bet5p_Trs20p_Trs23p_Trs31p_Trs33p COPII fusion, no gene assigned.
- H2O [cytoplasm] + GTP [cytoplasm] + YBR041W_M8_GNG_G4_mature [Golgi] → H+ [cytoplasm] + phosphate [cytoplasm] + GDP [cytoplasm] + YBR041W_folding [cell envelope]. YBR041W M8 GNG G4 mature LDSV Arf1p Sec3p Sec5p Sec6p Sec8p Sec10p Sec15p Exo70p Exo84p Sec4p Chc1p Clc1p, no gene assigned.
- YBR041W_folding [cell envelope] → r_2213_fwd_complex [cytoplasm]. r_2213_fwd_complex_formation, no gene assigned.
- YBR041W_folding [cell envelope] → r_2213_rvs_complex [cytoplasm]. r_2213_rvs_complex_formation, no gene assigned.
- YBR041W_folding [cell envelope] → r_2214_fwd_complex [cytoplasm]. r_2214_fwd_complex_formation, no gene assigned.
- YBR041W_folding [cell envelope] → r_2214_rvs_complex [cytoplasm]. r_2214_rvs_complex_formation, no gene assigned.
- YBR041W_folding [cell envelope] → r_2215_fwd_complex [cytoplasm]. r_2215_fwd_complex_formation, no gene assigned.
- YBR041W_folding [cell envelope] → r_2215_rvs_complex [cytoplasm]. r_2215_rvs_complex_formation, no gene assigned.
- YBR041W_folding [cell envelope] → r_2216_fwd_complex [cytoplasm]. r_2216_fwd_complex_formation, no gene assigned.
- YBR041W_folding [cell envelope] → r_2216_rvs_complex [cytoplasm]. r_2216_rvs_complex_formation, no gene assigned.
- YBR041W_folding [cell envelope] → r_2217_fwd_complex [cytoplasm]. r_2217_fwd_complex_formation, no gene assigned.
- YBR041W_folding [cell envelope] → r_2217_rvs_complex [cytoplasm]. r_2217_rvs_complex_formation, no gene assigned.
- YBR041W_folding [cell envelope] → r_2218_fwd_complex [cytoplasm]. r_2218_fwd_complex_formation, no gene assigned.
- YBR041W_folding [cell envelope] → r_2218_rvs_complex [cytoplasm]. r_2218_rvs_complex_formation, no gene assigned.
- YBR042C_peptide [cytoplasm] → YBR042C_peptide [lipid particle]. Importing YBR042C into lp, no gene assigned.
- YBR042C_subunit [lipid particle] → YBR042C_subunit [cytoplasm]. export YBR042C subunit from lp, no gene assigned.
- YBR046C_peptide [cytoplasm] → YBR046C_peptide [nucleus]. Importing YBR046C into n, no gene assigned.
- YBR046C_subunit [nucleus] → YBR046C_subunit [cytoplasm]. export YBR046C subunit from n, no gene assigned.
- 2 H2O [cytoplasm] + 2 ATP [cytoplasm] + YBR058C_A_translocate_3 [cytoplasm] → 2 H+ [cytoplasm] + 2 phosphate [cytoplasm] + 2 ADP [cytoplasm] + YBR058C_A [endoplasmic reticulum]. YBR058C_A_Post_translation_PSTA_sec_BIP_NEFS_complex, no gene assigned.
- 8 Ubiquitin_for_Transfer [cytoplasm] + YBR058C_A_misf_G5 [endoplasmic reticulum] → 8 Ubiquitin [cytoplasm] + YBR058C_A_misf_G6 [cytoplasm]. YBR058C_A_ERADM_sec_Sbh1p_Sss1p_Ssh1p_Cdc48p_Ubx2p_Ufd1p_Npl4p_complex, no gene assigned.
- YBR058C_A_COP_coated [endoplasmic reticulum] → YBR058C_A_COP_coated [cytoplasm]. YBR058C_A_COPII_common_ERGLA_Sec12p_Sar1p_Sec23p_Sec24p_Erv29p COPII formation, no gene assigned.
- H2O [cytoplasm] + GTP [cytoplasm] + YBR058C_A_COP_coated [cytoplasm] → H+ [cytoplasm] + phosphate [cytoplasm] + GDP [cytoplasm] + YBR058C_A [Golgi]. YBR058C_A_COPII_common_ERGLA_Ypt1p_Uso1p_bug1p_Bet3p_Bet5p_Trs20p_Trs23p_Trs31p_Trs33p COPII fusion, no gene assigned.
- 2 H2O [cytoplasm] + 2 GTP [cytoplasm] + YBR058C_A_mature [Golgi] → 2 H+ [cytoplasm] + 2 phosphate [cytoplasm] + 2 GDP [cytoplasm] + YBR058C_A_mature_COPI_G1 [cytoplasm]. YBR058C A mature GLER COPI formation Arf1p Gea1p Gea2p Rer1p Erd2p Cop1p Sec26p Sec27p Sec21p Ret2p Sec28p Ret3p, no gene assigned.
- YBR058C_A_mature_COPI_G1 [cytoplasm] → YBR058C_A_mature [endoplasmic reticulum]. YBR058C A mature GLER COPI uncoating and fission Rer1p Ret2p Cop1p Sec27p Sec21p Bet1p, no gene assigned.
- YBR058C_A_mature [endoplasmic reticulum] → YBR058C_A_folding [endoplasmic reticulum membrane]. YBR058C_A_mature_GLER3_final demand, no gene assigned.
- YBR058C_A_folding [endoplasmic reticulum membrane] + YDR062W_folding [endoplasmic reticulum membrane] + YMR296C_folding [endoplasmic reticulum membrane] → r_0993_1_complex [cytoplasm]. r_0993_1_complex_formation, no gene assigned.
- 15 H2O [cytoplasm] + 15 ATP [cytoplasm] + YBR068C_translocate_3 [cytoplasm] → 15 H+ [cytoplasm] + 15 phosphate [cytoplasm] + 15 ADP [cytoplasm] + YBR068C [endoplasmic reticulum]. YBR068C_Post_translation_PSTA_sec_BIP_NEFS_complex, no gene assigned.
- 8 Ubiquitin_for_Transfer [cytoplasm] + YBR068C_misf_G5 [endoplasmic reticulum] → 8 Ubiquitin [cytoplasm] + YBR068C_misf_G6 [cytoplasm]. YBR068C_Survaliancecplx formation of misfoled protein_Yos9p_Hrd1p_Hrd3p, no gene assigned.
- YBR068C_COP_coated [endoplasmic reticulum] → YBR068C_COP_coated [cytoplasm]. YBR068C_COPII_common_ERGLA_Sec12p_Sar1p_Sec23p_Sec24p_Erv29p COPII formation, no gene assigned.
- H2O [cytoplasm] + GTP [cytoplasm] + YBR068C_COP_coated [cytoplasm] → H+ [cytoplasm] + phosphate [cytoplasm] + GDP [cytoplasm] + YBR068C [Golgi]. YBR068C_COPII_common_ERGLA_Ypt1p_Uso1p_bug1p_Bet3p_Bet5p_Trs20p_Trs23p_Trs31p_Trs33p COPII fusion, no gene assigned.
- H2O [cytoplasm] + GTP [cytoplasm] + YBR068C_mature [Golgi] → H+ [cytoplasm] + phosphate [cytoplasm] + GDP [cytoplasm] + YBR068C_folding [cell envelope]. YBR068C mature LDSV Arf1p Sec3p Sec5p Sec6p Sec8p Sec10p Sec15p Exo70p Exo84p Sec4p Chc1p Clc1p, no gene assigned.
- YBR068C_folding [cell envelope] → r_1183_1_fwd_complex [cytoplasm]. r_1183_1_fwd_complex_formation, no gene assigned.
- YBR068C_folding [cell envelope] → r_1183_1_rvs_complex [cytoplasm]. r_1183_1_rvs_complex_formation, no gene assigned.